Path2Models BMID000000141390: Tryptophan metabolism
Organism: Shigella boydii serotype 4 (strain Sb227)
10 reactions and 9 genes.
The model assigns no subsystems; reactions are grouped by the KEGG pathway of their KEGG reaction, so a group may be only a fragment of its pathway. Arrows are two-way because the pipeline did not curate directions.

- H2O + crotonoyl-CoA(4-) <-> (S)-3-hydroxybutanoyl-CoA(4-) in the intracellular. (S)-3-Hydroxybutanoyl-CoA hydro-lyase (EC 4.2.1.-, 4.2.1.116, 4.2.1.17, 4.2.1.55), encoded by SBO_2379. KEGG R03026.
- H(+) + NADH(2-) + acetoacetyl-CoA(4-) <-> (S)-3-hydroxybutanoyl-CoA(4-) + NAD(+) in the intracellular. (S)-3-Hydroxybutanoyl-CoA:NAD+ oxidoreductase (EC 1.1.1.157, 1.1.1.211, 1.1.1.35), encoded by SBO_2379. KEGG R01975.
- CoA + 2-oxoadipate(2-) + NAD(+) <-> NADH(2-) + CO(2) + glutaryl-CoA(5-) in the intracellular. 2-oxoadipate dehydrogenase complex (EC 1.2.1.52, 1.2.4.2, 1.8.1.4, 2.3.1.61), encoded by SBO_0584. KEGG R01933.
- dioxygen + L-tryptophan zwitterion <-> CO(2) + H2O + indole-3-acetamide in the intracellular. L-tryptophan:oxygen 2-oxidoreductase (decarboxylating) (EC 1.13.12.3), no gene assigned. KEGG R00679.
- H2O + indole-3-acetamide <-> NH4(+) + indole-3-acetate in the intracellular. Indole-3-acetamide amidohydrolase (EC 3.5.1.4), encoded by MetaCyc_GJFL_489_MONOMER or MetaCyc_GJFL_2704_MONOMER or MetaCyc_GJFL_2893_MONOMER or MetaCyc_GJFL_4266_MONOMER. KEGG R03096.
- indole-3-acetamide <-> indole-3-acetonitrile + H2O in the intracellular. Indole-3-acetamide hydro-lyase (EC 4.2.1.84), no gene assigned. KEGG R04020.
- CoA + acetoacetyl-CoA(4-) <-> 2 acetyl-CoA(4-) in the intracellular. Acetyl-CoA:acetyl-CoA C-acetyltransferase (EC 2.3.1.16, 2.3.1.9), encoded by SBO_2736. KEGG R00238.
- 2 H(+) + 2 hydrogen peroxide + 2 superoxide + Cinnavalininate <-> 2 3-hydroxyanthranilate + 4 dioxygen in the intracellular. R02670 (EC 1.11.1.21, 1.11.1.6), encoded by SBO_3962. KEGG R02670.
- H2O + quinolinate(2-) <-> cis,cis-2-amino-3-(3-oxoprop-1-enyl)but-2-enedioate in the intracellular. R04293, no gene assigned. KEGG R04293.
- H(+) + indole-3-acetaldehyde + NADPH <-> tryptophol + NADP(+) in the intracellular. indole-3-ethanol:NADP+ oxidoreductase (EC 1.1.1.-, 1.1.1.191, 1.1.1.2), encoded by MetaCyc_GJFL_1309_MONOMER. KEGG R02680.

Genes: SBO_2379, SBO_2736, SBO_0584, SBO_3962, MetaCyc_GJFL_1309_MONOMER, MetaCyc_GJFL_489_MONOMER, MetaCyc_GJFL_2704_MONOMER, MetaCyc_GJFL_2893_MONOMER, MetaCyc_GJFL_4266_MONOMER